Lactobacillus plantarum strain KLDS1.0391 (Tjmoutinho/Lactobacillus): Glycolysis / Gluconeogenesis
Organism: Lactiplantibacillus plantarum
22 reactions and 36 genes.
The model file names no subsystems; reactions are grouped by the subsystem or pathway that their identifiers have in BiGG, VMH, KEGG or MetaCyc, so a group may be only a fragment of its pathway.

- ATP + Oxaloacetate → ADP + CO2 + Phosphoenolpyruvate in the cytosol. ATP:oxaloacetate carboxy-lyase (transphosphorylating;phosphoenolpyruvate-forming) (EC 4.1.1.49), encoded by 1590_._465_._peg_._1812.
- Oxaloacetate + ITP ⇌ CO2 + Phosphoenolpyruvate + IDP in the cytosol. ITP:oxaloacetate carboxy-lyase (adding ITP; phosphoenolpyruvate-forming) (EC 4.1.1.32), encoded by 1590_._465_._peg_._2803.
- ATP + Pyruvate ⇌ ADP + Phosphoenolpyruvate + H+ in the cytosol. ATP:pyruvate 2-O-phosphotransferase (EC 2.7.1.40), encoded by 1590_._465_._peg_._64.
- 2-Phospho-D-glycerate ⇌ H2O + Phosphoenolpyruvate in the cytosol. 2-phospho-D-glycerate hydro-lyase (phosphoenolpyruvate-forming) (EC 4.2.1.11), encoded by 1590_._465_._peg_._2205.
- H2O + Salicin-6P → beta-D-Glucose 6-phosphate + Saligenin in the cytosol. Salicin 6-phosphate glucohydrolase (EC 3.2.1.86), encoded by (1590_._465_._peg_._1048 or 1590_._465_._peg_._2638 or 1590_._465_._peg_._842 or 1590_._465_._peg_._843 or 1590_._465_._peg_._844) or (1590_._465_._peg_._1048 or 1590_._465_._peg_._2638 or 1590_._465_._peg_._842 or 1590_._465_._peg_._843 or 1590_._465_._peg_._844).
- beta-D-Glucose 6-phosphate ⇌ D-fructose-6-phosphate in the cytosol. beta-D-Glucose 6-phosphate ketol-isomerase (EC 5.3.1.9), encoded by 1590_._465_._peg_._596.
- ATP + beta-D-Glucose ⇌ ADP + H+ + beta-D-Glucose 6-phosphate in the cytosol. ATP:beta-D-glucose 6-phosphotransferase (EC 2.7.1.1, 2.7.1.2), encoded by 1590_._465_._peg_._2766.
- D-glucose-6-phosphate ⇌ beta-D-Glucose 6-phosphate in the cytosol. alpha-D-Glucose 6-phosphate ketol-isomerase (EC 5.1.3.15, 5.3.1.9), encoded by 1590_._465_._peg_._596.
- NAD + Phosphate + Glyceraldehyde3-phosphate ⇌ NADH + H+ + 1,3-Bisphospho-D-glycerate in the cytosol. D-Glyceraldehyde-3-phosphate:NAD+ oxidoreductase(phosphorylating) (EC 1.2.1.12, 1.2.1.59), encoded by 1590_._465_._peg_._2202.
- ATP + 3-Phosphoglycerate ⇌ ADP + 1,3-Bisphospho-D-glycerate in the cytosol. ATP:3-phospho-D-glycerate 1-phosphotransferase (EC 2.7.2.3), encoded by 1590_._465_._peg_._2203.
- Oxaloacetate + GTP → CO2 + GDP + Phosphoenolpyruvate in the cytosol. GTP:oxaloacetate carboxy-lyase (adding GTP;phosphoenolpyruvate-forming) (EC 4.1.1.32), encoded by 1590_._465_._peg_._2803.
- NAD + L-Lactate ⇌ NADH + Pyruvate + H+ in the cytosol. (S)-Lactate:NAD+ oxidoreductase (EC 1.1.1.27), encoded by (1590_._465_._peg_._1310 or 1590_._465_._peg_._2031 or 1590_._465_._peg_._2487 or 1590_._465_._peg_._452) or (1590_._465_._peg_._1310 or 1590_._465_._peg_._2031 or 1590_._465_._peg_._2487 or 1590_._465_._peg_._452).
- Pyruvate + TPP + H+ → CO2 + 2-Hydroxyethyl-ThPP in the cytosol. pyruvate:thiamin diphosphate acetaldehydetransferase (decarboxylating) (EC 1.2.4.1, 2.2.1.6, 4.1.1.1), encoded by 1590_._465_._peg_._2407 or (1590_._465_._peg_._275 and 1590_._465_._peg_._276).
- Lipoamide + 2-Hydroxyethyl-ThPP ⇌ TPP + S-Acetyldihydrolipoamide in the cytosol. 2-(alpha-Hydroxyethyl)thiamine diphosphate:lipoamide (EC 1.2.4.1), encoded by 1590_._465_._peg_._275 and 1590_._465_._peg_._276.
- Acetyl-CoA + Dihydrolipoamide ⇌ CoA + S-Acetyldihydrolipoamide in the cytosol. acetyl-CoA:enzyme N6-(dihydrolipoyl)lysine S-acetyltransferase (EC 2.3.1.12), encoded by 1590_._465_._peg_._274.
- Glyceraldehyde3-phosphate ⇌ Glycerone-phosphate in the cytosol. D-glyceraldehyde-3-phosphate aldose-ketose-isomerase (EC 5.3.1.1), encoded by 1590_._465_._peg_._2204.
- H2O + Arbutin-6P → Quinol + beta-D-Glucose 6-phosphate in the cytosol. Arbutin 6-phosphate glucohydrolase (EC 3.2.1.86), encoded by (1590_._465_._peg_._1048 or 1590_._465_._peg_._2638 or 1590_._465_._peg_._842 or 1590_._465_._peg_._843 or 1590_._465_._peg_._844) or (1590_._465_._peg_._1048 or 1590_._465_._peg_._2638 or 1590_._465_._peg_._842 or 1590_._465_._peg_._843 or 1590_._465_._peg_._844).
- 2-Phospho-D-glycerate ⇌ 3-Phosphoglycerate in the cytosol. 2-Phospho-D-glycerate 2,3-phosphomutase (EC 5.4.2.1, 5.4.2.11, 5.4.2.12), encoded by 1590_._465_._peg_._1128 or 1590_._465_._peg_._1139 or 1590_._465_._peg_._2085.
- NAD + Ethanol ⇌ NADH + H+ + Acetaldehyde in the cytosol. Ethanol:NAD+ oxidoreductase (EC 1.1.1.1, 1.1.1.71), encoded by (1590_._465_._peg_._1074 or 1590_._465_._peg_._1329 or 1590_._465_._peg_._1597 or 1590_._465_._peg_._2848 or 1590_._465_._peg_._929) or (1590_._465_._peg_._1074 or 1590_._465_._peg_._1329 or 1590_._465_._peg_._1597 or 1590_._465_._peg_._2848 or 1590_._465_._peg_._929).
- H2O + NAD + Acetaldehyde → NADH + Acetate + 2 H+ in the cytosol. Acetaldehyde:NAD+ oxidoreductase (EC 1.2.1.3, 1.2.1.5), encoded by 1590_._465_._peg_._1591.
- Glucose-1-phosphate ⇌ D-glucose-6-phosphate in the cytosol. alpha-D-Glucose 1-phosphate 1,6-phosphomutase (EC 5.4.2.2, 5.4.2.5), encoded by 1590_._465_._peg_._2177 or (1590_._465_._peg_._1575 or 1590_._465_._peg_._1648).
- D-Glucose ⇌ beta-D-Glucose in the cytosol. D-glucose 1-epimerase (EC 5.1.3.3), encoded by 1590_._465_._peg_._1751 or 1590_._465_._peg_._2239.

Genes: 1590_._465_._peg_._1812, 1590_._465_._peg_._275, 1590_._465_._peg_._276, 1590_._465_._peg_._2803, 1590_._465_._peg_._64, 1590_._465_._peg_._1048, 1590_._465_._peg_._2638, 1590_._465_._peg_._842, 1590_._465_._peg_._843, 1590_._465_._peg_._844, 1590_._465_._peg_._2202, 1590_._465_._peg_._1591, 1590_._465_._peg_._596, 1590_._465_._peg_._1310, 1590_._465_._peg_._2031, 1590_._465_._peg_._2487, 1590_._465_._peg_._452, 1590_._465_._peg_._2204, 1590_._465_._peg_._274, 1590_._465_._peg_._2766, 1590_._465_._peg_._2203, 1590_._465_._peg_._1128, 1590_._465_._peg_._1139, 1590_._465_._peg_._2085, 1590_._465_._peg_._1074, 1590_._465_._peg_._1329, 1590_._465_._peg_._1597, 1590_._465_._peg_._2848, 1590_._465_._peg_._929, 1590_._465_._peg_._2407, 1590_._465_._peg_._2205, 1590_._465_._peg_._2177, 1590_._465_._peg_._1575, 1590_._465_._peg_._1648, 1590_._465_._peg_._1751, 1590_._465_._peg_._2239